Galactose metabolism in Pyrococcus furiosus (strain ATCC 43587 / DSM 3638 / JCM 8422 / Vc1)
Subsystem of Path2Models BMID000000141276, a genome-scale metabolic model of Pyrococcus furiosus (strain ATCC 43587 / DSM 3638 / JCM 8422 / Vc1). It holds 10 reactions and 11 genes.
The model assigns no subsystems; reactions are grouped by the KEGG pathway of their KEGG reaction, so a group may be only a fragment of its pathway. Arrows are two-way because the pipeline did not curate directions.

reaction | equation | compartment | EC | gene rule | PMID
MNXR34277_i: alpha-D-Glucose 1-phosphate 1,6-phosphomutase | alpha-D-glucose 6-phosphate(2-) ⇌ alpha-D-glucose 1-phosphate(2-) | intracellular | 5.4.2.10, 5.4.2.2, 5.4.2.5, 5.4.2.6, 5.4.2.8 | glmM [PF0588] | -
MNXR37123_i: UTP:alpha-D-glucose-1-phosphate uridylyltransferase | H(+) + diphosphate(3-) + UDP-D-glucose(2-) ⇌ H(+) + UTP (3-) + alpha-D-glucose 1-phosphate(2-) | intracellular | 2.7.7.9 | galU [PF0770] or PF_RS06780 [PF1356] | -
MNXR56013_i: UDP-glucose:alpha-D-galactose-1-phosphate uridylyltransferase | alpha-D-galactose 1-phosphate(2-) + UDP-D-glucose(2-) ⇌ alpha-D-glucose 1-phosphate(2-) + UDP-alpha-D-galactose | intracellular | 2.7.7.12 | galT [PF0441] | -
MNXR55998_i: UDP-glucose 4-epimerase | UDP-D-glucose(2-) ⇌ UDP-alpha-D-galactose | intracellular | 5.1.3.2 | PF_RS02065 [PF0402] or PF_RS09035 [PF1788] | -
MNXR55540_i: UTP:alpha-D-galactose-1-phosphate uridylyltransferase | H(+) + diphosphate(3-) + UDP-alpha-D-galactose ⇌ H(+) + UTP (3-) + alpha-D-galactose 1-phosphate(2-) | intracellular | 2.7.7.10 | galT [PF0441] | -
MNXR32659_i: ATP:D-galactose 1-phosphotransferase | H(+) + alpha-D-galactose 1-phosphate(2-) + ADP ⇌ ATP + D-galactopyranose | intracellular | 2.7.1.6 | PF_RS02290 [PF0445] | -
MNXR35625_i: Lactose galactohydrolase | H2O + lactose ⇌ D-galactopyranose + alpha-D-glucose | intracellular | 3.2.1.108, 3.2.1.23 | bgaS [PF0073] or bgaS [PF0356] or bgaS [PF1208] | -
MNXR14890_i: ATP:alpha-D-glucose 6-phosphotransferase | H(+) + alpha-D-glucose 6-phosphate(2-) + ADP ⇌ ATP + alpha-D-glucose | intracellular | 2.7.1.1, 2.7.1.2 | PF_RS01590 [PF0312] or pfkC [PF1784] | -
MNXR14892_i: alpha-D-Glucose 6-phosphate phosphohydrolase | H2O + alpha-D-glucose 6-phosphate(2-) ⇌ phosphate + alpha-D-glucose | intracellular | 3.1.3.9 | PF_RS01590 [PF0312] or pfkC [PF1784] | -
MNXR59222_i: Galactan galactohydrolase | H2O + galactan ⇌ galactan + D-galactopyranose | intracellular | 3.2.1.23 | bgaS [PF0073] or bgaS [PF0356] or glmA [PF0363] or bgaS [PF1208] | -

Genes: glmM, galU, PF_RS06780, bgaS, PF_RS02065, PF_RS09035, galT, PF_RS02290, glmA, PF_RS01590, pfkC